Pyrimidine catabolism in Aeromonas hydrophila 116
Subsystem of AGORA2 Aeromonas hydrophila 116, a genome-scale metabolic model of Aeromonas hydrophila 116, version 2.01. It holds 12 reactions and 9 genes.

reaction | equation | compartment | EC | gene rule | PMID
CSND: Cytosine Deaminase | cytosine + H2O + H+ -> Ammonium + uracil | cytosol | 3.5.4.1 | F877_RS0118390 | -
PYNP2r: Pyrimidine-Nucleoside Phosphorylase (Uracil) | phosphate + Uridine <-> alpha-D-Ribose 1-phosphate + uracil | cytosol | 2.4.2.2, 2.4.2.3 | F877_RS0116995 | -
DUTPDP: DUTP Diphosphatase | dUTP + H2O -> dUMP + H+ + Diphosphate | cytosol | 3.6.1.-, 3.6.1.23, 3.6.1.9 | F877_RS0119980 | -
NTD1: 5-Nucleotidase (dUMP) | dUMP + H2O -> Deoxyuridine + phosphate | cytosol | 3.1.3.5, 3.1.3.89 | (F877_RS0100690 or F877_RS0112010 or F877_RS0108525) or F877_RS0106525 | -
MCSNAH1r: 5-Methylcytosine aminohydrolase | 5-Methylcytosine + H2O + H+ -> Ammonium + Thymine | cytosol | 3.5.4.1 | F877_RS0118390 | -
TMDPP: Thymidine Phosphorylase | phosphate + Thymidine <-> 2-Deoxy-D-ribose 1-phosphate + Thymine | cytosol | 2.4.2.2, 2.4.2.4 | F877_RS0114220 | -
NTD2: 5-Nucleotidase (UMP) | H2O + UMP -> phosphate + Uridine | cytosol | 3.1.3.5 | F877_RS0100690 or F877_RS0112010 or F877_RS0108525 | -
NTD3: 5-Nucleotidase (dCMP) | dCMP + H2O -> Deoxycytidine + phosphate | cytosol | 3.1.3.5, 3.1.3.89 | F877_RS0100690 or F877_RS0108525 or F877_RS0112010 | -
DCYTD: Deoxycytidine Deaminase | Deoxycytidine + H2O + H+ -> Deoxyuridine + Ammonium | cytosol | 3.5.4.5 | F877_RS0112080 | -
NTD4: 5-Nucleotidase (CMP) | CMP + H2O -> Cytidine + phosphate | cytosol | 3.1.3.5, 3.1.3.91 | F877_RS0100690 or F877_RS0112010 or F877_RS0108525 | -
CYTD: Cytidine Deaminase | Cytidine + H2O + H+ -> Ammonium + Uridine | cytosol | 3.5.4.5 | F877_RS0112080 | -
NTD5: 5-Nucleotidase (dTMP) | dTMP + H2O -> phosphate + Thymidine | cytosol | 3.1.3.35, 3.1.3.5, 3.1.3.89 | F877_RS0100690 or F877_RS0108525 or F877_RS0112010 | -